Peptidoglycan biosynthesis in Coxiella burnetii (strain CbuG_Q212)
Subsystem of Path2Models BMID000000141227, a genome-scale metabolic model of Coxiella burnetii (strain CbuG_Q212). It holds 13 reactions and 18 genes.
The model assigns no subsystems; reactions are grouped by the KEGG pathway of their KEGG reaction, so a group may be only a fragment of its pathway. Arrows are two-way because the pipeline did not curate directions.

1. UDP-N-acetylmuramoyl-L-alanyl-D-glutamyl-meso-2,6-diaminoheptanedioate:D-alanyl-D-alanine ligase(ADP-forming), EC 6.3.2.10, 6.3.2.15
   H(+) + UDP-N-acetylmuramoyl-L-alanyl-D-glutamyl-6-carboxy-L-lysyl-D-alanyl-D-alanine + ADP + phosphate ⇌ UDP-N-acetylmuramoyl-L-alanyl-D-gamma-glutamyl-meso-2,6-diaminoheptanedioate(4-) + ATP + D-alanyl-D-alanine  (intracellular)
   Genes: CbuG_1889 or MetaCyc_GC8S_1884_MONOMER

2. D-alanine:D-alanine ligase (ADP-forming), EC 6.3.2.4
   H(+) + D-alanyl-D-alanine + ADP + phosphate ⇌ 2 D-alanine zwitterion + ATP  (intracellular)
   Genes: CbuG_0670 or MetaCyc_GC8S_669_MONOMER

3. UDP-N-acetylmuramoyl-L-alanyl-D-glutamyl-L-lysine:alanyl-D-alanine ligase (ADP-forming), EC 6.3.2.10
   H(+) + ADP + UDP-N-acetyl-alpha-D-muramoyl-L-alanyl-gamma-D-glutamyl-L-lysyl-D-alanyl-D-alanine + phosphate ⇌ ATP + D-alanyl-D-alanine + UDP-N-acetylmuramoyl-L-alanyl-D-gamma-glutamyl-L-lysine(3-)  (intracellular)
   Genes: CbuG_1889

4. UDP-N-acetylmuramoyl-L-alanyl-D-glutamate:(L)-meso-2,6-diaminoheptanedioate gamma-ligase (ADP-forming), EC 6.3.2.13
   H(+) + UDP-N-acetylmuramoyl-L-alanyl-D-gamma-glutamyl-meso-2,6-diaminoheptanedioate(4-) + ADP + phosphate ⇌ ATP + meso-2,6-diaminopimelic acid dizwitterion + UDP-N-acetylmuramoyl-L-alanyl-D-glutamate(4-)  (intracellular)
   Genes: CbuG_1890 or MetaCyc_GC8S_1885_MONOMER

5. UDP-N-acetylmuramoyl-L-alanine:D-glutamate ligase(ADP-forming), EC 6.3.2.9
   H(+) + ADP + phosphate + UDP-N-acetylmuramoyl-L-alanyl-D-glutamate(4-) ⇌ UDP-N-acetylmuramoyl-L-alaninate(3-) + ATP + D-glutamate  (intracellular)
   Genes: CbuG_1884 or MetaCyc_GC8S_1879_MONOMER

6. UDP-N-acetylmuramate:L-alanine ligase (ADP-forming), EC 6.3.2.8
   H(+) + UDP-N-acetylmuramoyl-L-alaninate(3-) + ADP + phosphate ⇌ ATP + L-alanine zwitterion + UDP-N-acetyl-alpha-D-muramate  (intracellular)
   Genes: CbuG_1880 or MetaCyc_GC8S_1875_MONOMER

7. UDP-N-acetylmuramate:NADP+ oxidoreductase, EC 1.1.1.158
   H(+) + NADH(2-) + UDP-N-acetyl-3-O-(1-carboxylatovinyl)-alpha-D-glucosamine ⇌ UDP-N-acetyl-alpha-D-muramate + NAD(+)  (intracellular)
   Genes: CbuG_1879

8. UDP-N-acetylmuramate:NADP+ oxidoreductase, EC 1.1.1.158
   H(+) + UDP-N-acetyl-3-O-(1-carboxylatovinyl)-alpha-D-glucosamine + NADPH ⇌ NADP(+) + UDP-N-acetyl-alpha-D-muramate  (intracellular)
   Genes: CbuG_1879 or MetaCyc_GC8S_1874_MONOMER

9. UDP-N-acetyl-D-glucosamine:N-acetyl-alpha-D-muramyl(oyl-L-Ala-gamma-D-Glu-L-Lys-D-Ala-D-Ala)-diphosphoundecaprenol 4-beta-N-acetylglucosaminlytransferase, EC 2.4.1.227
   H(+) + undecaprenyldiphosphonato-N-acetyl-(N-acetylglucosaminyl)muramoyl-L-alanyl-gamma-D-glutamyl-L-lysyl-D-alanyl-D-alanine + UDP ⇌ undecaprenyldiphosphonato-N-acetylmuramoyl-L-alanyl-D-gamma-glutamyl-L-lysyl-D-alanyl-D-alanine + UDP-N-acetyl-alpha-D-glucosamine(2-)  (intracellular)
   Genes: CbuG_1881 or MetaCyc_GC8S_1876_MONOMER

10. UDPMurAc(oyl-L-Ala-D-gamma-Glu-L-Lys-D-Ala-D-Ala):undecaprenyl-phosphate phospho-N-acetylmuramoyl-pentapeptide-transferase, EC 2.7.8.13
   undecaprenyldiphosphonato-N-acetylmuramoyl-L-alanyl-D-gamma-glutamyl-L-lysyl-D-alanyl-D-alanine + UMP(2-) ⇌ UDP-N-acetyl-alpha-D-muramoyl-L-alanyl-gamma-D-glutamyl-L-lysyl-D-alanyl-D-alanine + ditrans,octacis-undecaprenyl phosphate  (intracellular)
   Genes: CbuG_1888

11. UDP-N-acetylmuramoyl-L-alanyl-gamma-D-glutamyl-meso-2,6-diaminopimeloyl-D-alanyl-D-alanine:undecaprenyl-phosphate phospho-N-acetylmuramoyl-pentapeptide-transferase, EC 2.7.8.13
   UDP-N-acetylmuramoyl-L-alanyl-D-glutamyl-6-carboxy-L-lysyl-D-alanyl-D-alanine + ditrans,octacis-undecaprenyl phosphate ⇌ N-acetylmuramoyl-L-alanyl-D-glutamyl-meso-2,6-diaminopimelyl-D-alanyl-D-alanine-diphosphoundecaprenol + UMP(2-)  (intracellular)
   Genes: CbuG_1888 or MetaCyc_GC8S_1883_MONOMER

12. UDP-N-acetyl-D-glucosamine:undecaprenyl-diphospho-N-acetylmuramoyl-L-alanyl-gamma-D-glutamyl-meso-2,6-diaminopimeloyl-D-alanyl-D-alanine 4-beta-N-acetylglucosaminlytransferase, EC 2.4.1.227
   H(+) + N-acetylmuramoyl-L-alanyl-D-glutamyl-meso-2,6-diaminopimelyl-D-alanyl-D-alanine-diphosphoundecaprenyl-N-acetylglucosamine + UDP ⇌ N-acetylmuramoyl-L-alanyl-D-glutamyl-meso-2,6-diaminopimelyl-D-alanyl-D-alanine-diphosphoundecaprenol + UDP-N-acetyl-alpha-D-glucosamine(2-)  (intracellular)
   Genes: CbuG_1881 or MetaCyc_GC8S_1876_MONOMER

13. Phosphoenolpyruvate:UDP-N-acetyl-D-glucosamine 1-carboxyvinyl-transferase, EC 2.5.1.7
   UDP-N-acetyl-alpha-D-glucosamine(2-) + phosphoenolpyruvate ⇌ UDP-N-acetyl-3-O-(1-carboxylatovinyl)-alpha-D-glucosamine + phosphate  (intracellular)
   Genes: CbuG_1252 or MetaCyc_GC8S_1250_MONOMER